# Metabolic pathways - Veillonella orientalis (part 3 of 5)
KEGG pathway vor01100
Organism: Veillonella orientalis (Prokaryotes > Bacteria > other Bacillota > Veillonella)
Genes are placed on KEGG's reference pathway by orthology. The organism may not use every step.

## Riboflavin biosynthesis, plants and bacteria, GTP => riboflavin/FMN/FAD (module M00125, partly present)
(5) New starting compound: D-Ribulose 5-phosphate <=> L-3,4-Dihydroxybutan-2-one 4-phosphate. D-Ribulose 5-phosphate <=> L-3,4-Dihydroxybutan-2-one 4-phosphate + Formate (R07281, EC 4.1.99.12). Catalysed by 3,4-dihydroxy 2-butanone 4-phosphate synthase / GTP cyclohydrolase II: ribA.
(6) 5-Amino-6-(1-D-ribitylamino)uracil + L-3,4-Dihydroxybutan-2-one 4-phosphate <=> 6,7-Dimethyl-8-(D-ribityl)lumazine. 5-Amino-6-(1-D-ribitylamino)uracil + L-3,4-Dihydroxybutan-2-one 4-phosphate <=> 6,7-Dimethyl-8-(D-ribityl)lumazine + 2 H2O + Orthophosphate (R04457, EC 2.5.1.78). Catalysed by 6,7-dimethyl-8-ribityllumazine synthase: ribH (VEIS_07000).
(7) 6,7-Dimethyl-8-(D-ribityl)lumazine <=> Riboflavin. 2 6,7-Dimethyl-8-(D-ribityl)lumazine <=> Riboflavin + 5-Amino-6-(1-D-ribitylamino)uracil (R00066, EC 2.5.1.9). Catalysed by riboflavin synthase: ribC_2 (VEIS_07020).
(8) Riboflavin <=> FMN. ATP + Riboflavin <=> ADP + FMN (R00549, EC 2.7.1.26). Catalysed by riboflavin kinase / FMN adenylyltransferase: ribC_1 (VEIS_05390).
(9) FMN <=> FAD. ATP + FMN <=> Diphosphate + FAD (R00161, EC 2.7.7.2). Catalysed by riboflavin kinase / FMN adenylyltransferase: ribC_1.

## Pentose phosphate pathway (Pentose phosphate cycle) (module M00004, partly present)
(1) beta-D-Glucose 6-phosphate <=> D-Glucono-1,5-lactone 6-phosphate. Reaction R02736 or R10907. No gene is listed for this step.
(2) D-Glucono-1,5-lactone 6-phosphate <=> 6-Phospho-D-gluconate. D-Glucono-1,5-lactone 6-phosphate + H2O <=> 6-Phospho-D-gluconate (R02035, EC 3.1.1.31). Catalysed by 6-phosphogluconolactonase: pgl (VEIS_14260).
(3) 6-Phospho-D-gluconate <=> D-Ribulose 5-phosphate. Reaction R01528 or R10221. No gene is listed for this step.
(4) D-Ribulose 5-phosphate <=> D-Xylulose 5-phosphate. Reaction R01529 (rpe), as in step 4 of module M00007.
(5) From the product of step 3: D-Ribulose 5-phosphate <=> D-Ribose 5-phosphate. Reaction R01056 (VEIS_08470), as in step 5 of module M00007.
(6) D-Ribose 5-phosphate + D-Xylulose 5-phosphate <=> Sedoheptulose 7-phosphate + D-Glyceraldehyde 3-phosphate. Reaction R01641 (tkt, VEIS_05550), as in step 3 of module M00007.
(7) Sedoheptulose 7-phosphate + D-Glyceraldehyde 3-phosphate <=> D-Erythrose 4-phosphate + D-Fructose 6-phosphate. Reaction R08575 (tal1), as in step 2 of module M00007.
(8) D-Erythrose 4-phosphate + D-Xylulose 5-phosphate <=> D-Fructose 6-phosphate + D-Glyceraldehyde 3-phosphate. Reaction R01067 (tkt, VEIS_05550), as in step 1 of module M00007.
(9) D-Fructose 6-phosphate <=> alpha-D-Glucose 6-phosphate. Reaction R13199 (pgi), as in step 2 of module M00001.
(10) alpha-D-Glucose 6-phosphate <=> beta-D-Glucose 6-phosphate (R02739, EC 5.3.1.9). Catalysed by glucose-6-phosphate isomerase: pgi.

## C5 isoprenoid biosynthesis, non-mevalonate pathway (module M00096, partly present)
(1) D-Glyceraldehyde 3-phosphate + Pyruvate <=> 1-Deoxy-D-xylulose 5-phosphate. Pyruvate + D-Glyceraldehyde 3-phosphate <=> 1-Deoxy-D-xylulose 5-phosphate + CO2 (R05636, EC 2.2.1.7). Catalysed by 1-deoxy-D-xylulose-5-phosphate synthase: dxs (VEIS_03210).
(2) 1-Deoxy-D-xylulose 5-phosphate <=> 2-C-Methyl-D-erythritol 4-phosphate. 2-C-Methyl-D-erythritol 4-phosphate + NADP+ <=> 1-Deoxy-D-xylulose 5-phosphate + NADPH + H+ (R05688, EC 1.1.1.267). Catalysed by 1-deoxy-D-xylulose-5-phosphate reductoisomerase: dxr1 (VEIS_06120).
(3) 2-C-Methyl-D-erythritol 4-phosphate <=> 4-(Cytidine 5'-diphospho)-2-C-methyl-D-erythritol. 2-C-Methyl-D-erythritol 4-phosphate + CTP <=> 4-(Cytidine 5'-diphospho)-2-C-methyl-D-erythritol + Diphosphate (R05633, EC 2.7.7.60). Catalysed by 2-C-methyl-D-erythritol 4-phosphate cytidylyltransferase: ispD_1 (VEIS_00350), ispD_2 (VEIS_11480); 2-C-methyl-D-erythritol 4-phosphate cytidylyltransferase / 2-C-methyl-D-erythritol 2,4-cyclodiphosphate synthase: ispDF (VEIS_07660).
(4) 4-(Cytidine 5'-diphospho)-2-C-methyl-D-erythritol <=> 2-Phospho-4-(cytidine 5'-diphospho)-2-C-methyl-D-erythritol. 4-(Cytidine 5'-diphospho)-2-C-methyl-D-erythritol + ATP <=> 2-Phospho-4-(cytidine 5'-diphospho)-2-C-methyl-D-erythritol + ADP (R05634, EC 2.7.1.148). Catalysed by 4-diphosphocytidyl-2-C-methyl-D-erythritol kinase: ispE (VEIS_15310).
(5) 2-Phospho-4-(cytidine 5'-diphospho)-2-C-methyl-D-erythritol <=> 2-C-Methyl-D-erythritol 2,4-cyclodiphosphate. 2-Phospho-4-(cytidine 5'-diphospho)-2-C-methyl-D-erythritol <=> 2-C-Methyl-D-erythritol 2,4-cyclodiphosphate + CMP (R05637, EC 4.6.1.12). Catalysed by 2-C-methyl-D-erythritol 4-phosphate cytidylyltransferase / 2-C-methyl-D-erythritol 2,4-cyclodiphosphate synthase: ispDF.
(6) 2-C-Methyl-D-erythritol 2,4-cyclodiphosphate <=> 1-Hydroxy-2-methyl-2-butenyl 4-diphosphate. 2-C-Methyl-D-erythritol 2,4-cyclodiphosphate + 2 Reduced ferredoxin <=> 1-Hydroxy-2-methyl-2-butenyl 4-diphosphate + H2O + 2 Oxidized ferredoxin (R08689, EC 1.17.7.1). Catalysed by (E)-4-hydroxy-3-methylbut-2-enyl-diphosphate synthase: ispG (VEIS_06140). Alternatively: 1-Hydroxy-2-methyl-2-butenyl 4-diphosphate + H2O + Oxidized flavodoxin <=> 2-C-Methyl-D-erythritol 2,4-cyclodiphosphate + Reduced flavodoxin (R10859, EC 1.17.7.3). Catalysed by (E)-4-hydroxy-3-methylbut-2-enyl-diphosphate synthase: ispG.
(7) 1-Hydroxy-2-methyl-2-butenyl 4-diphosphate <=> Isopentenyl diphosphate. Reaction R05884. No gene is listed for this step.
(8) Isopentenyl diphosphate <=> Dimethylallyl diphosphate. Reaction R01123. No gene is listed for this step.

## Cobalamin biosynthesis, aerobic, uroporphyrinogen III => precorrin 2 => cobyrinate a,c-diamide (module M00925, partly present)
(1) Uroporphyrinogen III <=> Precorrin 2. Reaction R03194 (hemD), as in step 1 of module M00924.
(2) Precorrin 2 <=> Precorrin 3A. S-Adenosyl-L-methionine + Precorrin 2 <=> S-Adenosyl-L-homocysteine + Precorrin 3A + H+ (R03948, EC 2.1.1.130). Catalysed by precorrin-2/cobalt-factor-2 C20-methyltransferase: VEIS_08850.
(3) Precorrin 3A <=> Precorrin 3B. Reaction R05217. No gene is listed for this step.
(4) Precorrin 3B <=> Precorrin 4. S-Adenosyl-L-methionine + Precorrin 3B <=> S-Adenosyl-L-homocysteine + Precorrin 4 (R05180, EC 2.1.1.131). Catalysed by precorrin-3B C17-methyltransferase / cobalt-factor III methyltransferase: VEIS_08940.
(5) Precorrin 4 <=> Precorrin 5. S-Adenosyl-L-methionine + Precorrin 4 <=> S-Adenosyl-L-homocysteine + Precorrin 5 (R05181, EC 2.1.1.133). Catalysed by precorrin-4/cobalt-precorrin-4 C11-methyltransferase: cbiF.
(6) Precorrin 5 <=> Precorrin 6X. Reaction R05219. No gene is listed for this step.
(7) Precorrin 6X <=> Precorrin 6Y. Precorrin 6Y + NADP+ <=> Precorrin 6X + NADPH + H+ (R05150, EC 1.3.1.54). Catalysed by precorrin-6A/cobalt-precorrin-6A reductase: VEIS_08930.
(8) Precorrin 6Y <=> Precorrin 8X. Reaction R05149. No gene is listed for this step.
(9) Precorrin 8X <=> Hydrogenobyrinate (R05177, EC 5.4.99.61). Catalysed by precorrin-8X/cobalt-precorrin-8 methylmutase: VEIS_08920.
(10) Hydrogenobyrinate <=> Hydrogenobyrinate a,c diamide. Hydrogenobyrinate + 2 L-Glutamine + 2 ATP + 2 H2O <=> Hydrogenobyrinate a,c diamide + 2 Orthophosphate + 2 L-Glutamate + 2 ADP (R05224, EC 6.3.5.9). Catalysed by cobyrinic acid a,c-diamide synthase: cbiA.
(11) Hydrogenobyrinate a,c diamide <=> Cob(II)yrinate a,c diamide. Reaction R05227. No gene is listed for this step.

## Shikimate pathway, phosphoenolpyruvate + erythrose-4P => chorismate (module M00022, partly present)
(1) Phosphoenolpyruvate + D-Erythrose 4-phosphate <=> 2-Dehydro-3-deoxy-D-arabino-heptonate 7-phosphate. Phosphoenolpyruvate + D-Erythrose 4-phosphate + H2O <=> 2-Dehydro-3-deoxy-D-arabino-heptonate 7-phosphate + Orthophosphate (R01826, EC 2.5.1.54). Catalysed by 3-deoxy-7-phosphoheptulonate synthase: VEIS_16240.
(2) 2-Dehydro-3-deoxy-D-arabino-heptonate 7-phosphate <=> 3-Dehydroquinate. 2-Dehydro-3-deoxy-D-arabino-heptonate 7-phosphate <=> 3-Dehydroquinate + Orthophosphate (R03083, EC 4.2.3.4). Catalysed by 3-dehydroquinate synthase: aroB (VEIS_16250).
(3) 3-Dehydroquinate <=> 3-Dehydroshikimate. 3-Dehydroquinate <=> 3-Dehydroshikimate + H2O (R03084, EC 4.2.1.10). Catalysed by 3-dehydroquinate dehydratase I: aroD (VEIS_16330).
(4) 3-Dehydroshikimate <=> Shikimate. Reaction R02413. No gene is listed for this step.
(5) Shikimate <=> Shikimate 3-phosphate. ATP + Shikimate <=> ADP + Shikimate 3-phosphate (R02412, EC 2.7.1.71). Catalysed by shikimate kinase: VEIS_05400, VEIS_08260.
(6) Shikimate 3-phosphate <=> 5-O-(1-Carboxyvinyl)-3-phosphoshikimate. Phosphoenolpyruvate + Shikimate 3-phosphate <=> Orthophosphate + 5-O-(1-Carboxyvinyl)-3-phosphoshikimate (R03460, EC 2.5.1.19). Catalysed by 3-phosphoshikimate 1-carboxyvinyltransferase: aroA (VEIS_16260).
(7) 5-O-(1-Carboxyvinyl)-3-phosphoshikimate <=> Chorismate. 5-O-(1-Carboxyvinyl)-3-phosphoshikimate <=> Chorismate + Orthophosphate (R01714, EC 4.2.3.5). Catalysed by chorismate synthase: aroC (VEIS_16270).

## De novo pyrimidine biosynthesis, glutamine (+ PRPP) => UMP (module M00051, partly present)
(1) L-Glutamine <=> Carbamoyl phosphate. 2 ATP + L-Glutamine + HCO3- + H2O <=> 2 ADP + Orthophosphate + L-Glutamate + Carbamoyl phosphate (R00575, EC 6.3.5.5). Catalysed by carbamoyl-phosphate synthase large subunit: carB (VEIS_12580); carbamoyl-phosphate synthase small subunit: carA (VEIS_12590).
(2) Carbamoyl phosphate <=> N-Carbamoyl-L-aspartate. Carbamoyl phosphate + L-Aspartate <=> Orthophosphate + N-Carbamoyl-L-aspartate (R01397, EC 2.1.3.2). Catalysed by aspartate carbamoyltransferase catalytic subunit: pyrB (VEIS_12610).
(3) N-Carbamoyl-L-aspartate <=> (S)-Dihydroorotate. (S)-Dihydroorotate + H2O <=> N-Carbamoyl-L-aspartate (R01993, EC 3.5.2.3). Catalysed by dihydroorotase: pyrC (VEIS_12600).
(4) (S)-Dihydroorotate <=> Orotate. (S)-Dihydroorotate + NAD+ <=> Orotate + H+ + NADH (R01869, EC 1.3.1.14). Catalysed by dihydroorotate dehydrogenase electron transfer subunit: pyrK (VEIS_12570); dihydroorotate dehydrogenase (NAD+) catalytic subunit: pyrD (VEIS_12560).
(5) Orotate + 5-Phospho-alpha-D-ribose 1-diphosphate <=> Orotidine 5'-phosphate. Orotidine 5'-phosphate + Diphosphate <=> Orotate + 5-Phospho-alpha-D-ribose 1-diphosphate (R01870, EC 2.4.2.10). Catalysed by orotate phosphoribosyltransferase: VEIS_03900.
(6) Orotidine 5'-phosphate <=> UMP. Orotidine 5'-phosphate <=> UMP + CO2 (R00965, EC 4.1.1.23). Catalysed by orotidine-5'-phosphate decarboxylase: pyrF (VEIS_03910).

## Pimeloyl-ACP biosynthesis, BioC-BioH pathway, malonyl-ACP => pimeloyl-ACP (module M00572, partly present)
(1) Malonyl-[acyl-carrier protein] <=> Malonyl-[acp] methyl ester. Reaction R09543. No gene is listed for this step.
(2) Malonyl-[acp] methyl ester <=> 3-Ketoglutaryl-[acp] methyl ester. Malonyl-[acp] methyl ester + Malonyl-[acyl-carrier protein] <=> 3-Ketoglutaryl-[acp] methyl ester + CO2 + Acyl-carrier protein (R10115, EC 2.3.1.179). Catalysed by 3-oxoacyl-[acyl-carrier-protein] synthase II: VEIS_11180.
(3) 3-Ketoglutaryl-[acp] methyl ester <=> 3-Hydroxyglutaryl-[acp] methyl ester. 3-Ketoglutaryl-[acp] methyl ester + NADPH + H+ <=> 3-Hydroxyglutaryl-[acp] methyl ester + NADP+ (R10116, EC 1.1.1.100). Catalysed by 3-oxoacyl-[acyl-carrier protein] reductase: fabG.
(4) 3-Hydroxyglutaryl-[acp] methyl ester <=> Enoylglutaryl-[acp] methyl ester. 3-Hydroxyglutaryl-[acp] methyl ester <=> Enoylglutaryl-[acp] methyl ester + H2O (R10117, EC 4.2.1.59). Catalysed by 3-hydroxyacyl-[acyl-carrier-protein] dehydratase: fabZ.
(5) Enoylglutaryl-[acp] methyl ester <=> Glutaryl-[acp] methyl ester. Reaction R10118. No gene is listed for this step.
(6) Glutaryl-[acp] methyl ester <=> 3-Ketopimeloyl-[acp] methyl ester. Glutaryl-[acp] methyl ester + Malonyl-[acyl-carrier protein] <=> 3-Ketopimeloyl-[acp] methyl ester + CO2 + Acyl-carrier protein (R10119, EC 2.3.1.179). Catalysed by 3-oxoacyl-[acyl-carrier-protein] synthase II: VEIS_11180.
(7) 3-Ketopimeloyl-[acp] methyl ester <=> 3-Hydroxypimeloyl-[acp] methyl ester. 3-Ketopimeloyl-[acp] methyl ester + NADPH + H+ <=> 3-Hydroxypimeloyl-[acp] methyl ester + NADP+ (R10120, EC 1.1.1.100). Catalysed by 3-oxoacyl-[acyl-carrier protein] reductase: fabG.
(8) 3-Hydroxypimeloyl-[acp] methyl ester <=> Enoylpimeloyl-[acp] methyl ester. 3-Hydroxypimeloyl-[acp] methyl ester <=> Enoylpimeloyl-[acp] methyl ester + H2O (R10121, EC 4.2.1.59). Catalysed by 3-hydroxyacyl-[acyl-carrier-protein] dehydratase: fabZ.
(9) Enoylpimeloyl-[acp] methyl ester <=> Pimeloyl-[acyl-carrier protein] methyl ester. Reaction R10122. No gene is listed for this step.
(10) Pimeloyl-[acyl-carrier protein] methyl ester <=> Pimeloyl-[acyl-carrier protein]. Reaction R09725. No gene is listed for this step.

## PreQ1 biosynthesis, GTP => 7-Aminomethyl-7-deazaguanine (module M00988, partly present)
(1) GTP <=> Formamidopyrimidine nucleoside triphosphate. Reaction R00428 (folE), as in step 1 of module M00126.
(2) Formamidopyrimidine nucleoside triphosphate <=> 2,5-Diaminopyrimidine nucleoside triphosphate. Reaction R05046 (folE), as in step 2 of module M00126.
(3) 2,5-Diaminopyrimidine nucleoside triphosphate <=> 2,5-Diamino-6-(5'-triphosphoryl-3',4'-trihydroxy-2'-oxopentyl)-amino-4-oxopyrimidine. Reaction R05048 (folE), as in step 3 of module M00126.
(4) 2,5-Diamino-6-(5'-triphosphoryl-3',4'-trihydroxy-2'-oxopentyl)-amino-4-oxopyrimidine <=> 7,8-Dihydroneopterin 3'-triphosphate. Reaction R04639 (folE), as in step 4 of module M00126.
(5) 7,8-Dihydroneopterin 3'-triphosphate <=> 6-Carboxy-5,6,7,8-tetrahydropterin. Reaction R09959. No gene is listed for this step.
(6) 6-Carboxy-5,6,7,8-tetrahydropterin <=> 7-Carboxy-7-carbaguanine. Reaction R10002. No gene is listed for this step.
(7) 7-Carboxy-7-carbaguanine <=> 7-Cyano-7-carbaguanine. 2 ATP + Ammonia + 7-Carboxy-7-carbaguanine <=> 2 AMP + 2 Diphosphate + 7-Cyano-7-carbaguanine (R09978, EC 6.3.4.20). Catalysed by 7-cyano-7-deazaguanine synthase: VEIS_15380.
(8) 7-Cyano-7-carbaguanine <=> 7-Aminomethyl-7-carbaguanine. 7-Aminomethyl-7-carbaguanine + 2 NADP+ <=> 7-Cyano-7-carbaguanine + 2 NADPH + 2 H+ (R07605, EC 1.7.1.13). Catalysed by 7-cyano-7-deazaguanine reductase: queF (VEIS_01300).

## Reductive acetyl-CoA pathway (Wood-Ljungdahl pathway) (module M00377, partly present)
(1) CO2 <=> CO. CO + H2O + 2 Oxidized ferredoxin <=> CO2 + 2 Reduced ferredoxin + 2 H+ (R07157, EC 1.2.7.4). Catalysed by anaerobic carbon-monoxide dehydrogenase catalytic subunit: VEIS_01950.
(2) From the substrate of step 1: CO2 <=> Formate. Reaction R00134 or R12754. No gene is listed for this step.
(3) Formate + Tetrahydrofolate <=> 10-Formyltetrahydrofolate. Reaction R00943 (fhs), as in step 4 of module M00140.
(4) 10-Formyltetrahydrofolate <=> 5,10-Methenyltetrahydrofolate. Reaction R01655 (folD, VEIS_10470), as in step 3 of module M00140.
(5) 5,10-Methenyltetrahydrofolate <=> 5,10-Methylenetetrahydrofolate. Reaction R01220 (folD), as in step 2 of module M00140.
(6) 5,10-Methylenetetrahydrofolate <=> 5-Methyltetrahydrofolate. 5-Methyltetrahydrofolate + NAD+ <=> 5,10-Methylenetetrahydrofolate + NADH + H+ (R07168, EC 1.5.1.54). Catalysed by methylenetetrahydrofolate reductase (NADH): VEIS_18730.
(7) CO + 5-Methyltetrahydrofolate => Tetrahydrofolate + Acetyl-CoA. Reaction R02289 then R08433 or R10243. No gene is listed for this step.

## Arginine biosynthesis, glutamate => acetylcitrulline => arginine (module M00845, partly present)
(1) L-Glutamate <=> N-Acetyl-L-glutamate. Reaction R00259. No gene is listed for this step.
(2) N-Acetyl-L-glutamate <=> N-Acetyl-L-glutamate 5-phosphate. ATP + N-Acetyl-L-glutamate <=> ADP + N-Acetyl-L-glutamate 5-phosphate (R02649, EC 2.7.2.8). Catalysed by acetylglutamate kinase: argB (VEIS_05070).
(3) N-Acetyl-L-glutamate 5-phosphate <=> N-Acetyl-L-glutamate 5-semialdehyde. N-Acetyl-L-glutamate 5-semialdehyde + Orthophosphate + NADP+ <=> N-Acetyl-L-glutamate 5-phosphate + NADPH + H+ (R03443, EC 1.2.1.38). Catalysed by N-acetyl-gamma-glutamyl-phosphate reductase: argC (VEIS_05060).
(4) N-Acetyl-L-glutamate 5-semialdehyde <=> N-Acetylornithine. N-Acetylornithine + 2-Oxoglutarate <=> N-Acetyl-L-glutamate 5-semialdehyde + L-Glutamate (R02283, EC 2.6.1.11). Catalysed by acetylornithine/N-succinyldiaminopimelate aminotransferase: argM (VEIS_05080).
(5) N-Acetylornithine + Carbamoyl phosphate <=> N-Acetyl-L-citrulline. Reaction R07245. No gene is listed for this step.
(6) N-Acetyl-L-citrulline <=> L-Citrulline. Reaction R09107. No gene is listed for this step.
(7) L-Citrulline + L-Aspartate <=> N-(L-Arginino)succinate. Reaction R01954 (argG), as in step 2 of module M00844.
(8) N-(L-Arginino)succinate <=> L-Arginine + Fumarate. Reaction R01086 (argH), as in step 3 of module M00844.

## Citrate cycle, second carbon oxidation, 2-oxoglutarate => oxaloacetate (module M00011, partly present)
(1) 2-Oxoglutarate + Enzyme N6-(lipoyl)lysine => [Dihydrolipoyllysine-residue succinyltransferase] S-succinyldihydrolipoyllysine. Reaction R00621 then R03316 or R01700. No gene is listed for this step.
(2) [Dihydrolipoyllysine-residue succinyltransferase] S-succinyldihydrolipoyllysine => Succinyl-CoA + Enzyme N6-(dihydrolipoyl)lysine. Reaction R02570. No gene is listed for this step.
(3) Enzyme N6-(dihydrolipoyl)lysine <=> Enzyme N6-(lipoyl)lysine. Reaction R07618. No gene is listed for this step.
Alternative to steps 1-2: 2-Oxoglutarate <=> Succinyl-CoA. 2 Reduced ferredoxin + Succinyl-CoA + CO2 + 2 H+ <=> 2 Oxidized ferredoxin + 2-Oxoglutarate + CoA (R01197, EC 1.2.7.11, 1.2.7.3). Catalysed by 2-oxoglutarate/2-oxoacid ferredoxin oxidoreductase subunit alpha: VEIS_14430; 2-oxoglutarate/2-oxoacid ferredoxin oxidoreductase subunit beta: porB (VEIS_14420).
(4) Succinyl-CoA <=> Succinate. Succinyl-CoA + Acetate <=> Acetyl-CoA + Succinate (R10343, EC 2.8.3.18). Catalysed by succinyl-CoA:acetate CoA-transferase: VEIS_10090.
(5) Succinate <=> Fumarate. Quinone + Succinate <=> Hydroquinone + Fumarate (R02164, EC 1.3.5.1). Catalysed by succinate dehydrogenase iron-sulfur subunit: sdhB (VEIS_17390); succinate dehydrogenase cytochrome b subunit: sdhC (VEIS_17380).
(6) Fumarate <=> (S)-Malate. (S)-Malate <=> Fumarate + H2O (R01082, EC 4.2.1.2). Catalysed by fumarate hydratase subunit alpha: fumA (VEIS_15120); fumarate hydratase subunit beta: VEIS_15110; fumarate hydratase, class II: fumC (VEIS_16720).
(7) (S)-Malate <=> Oxaloacetate. Reaction R00342 or R00361. No gene is listed for this step.

## Molybdenum cofactor biosynthesis, GTP => molybdenum cofactor (module M00880, partly present)
(1) GTP <=> (8S)-3',8-Cyclo-7,8-dihydroguanosine 5'-triphosphate. GTP + S-Adenosyl-L-methionine + Reduced acceptor <=> (8S)-3',8-Cyclo-7,8-dihydroguanosine 5'-triphosphate + 5'-Deoxyadenosine + L-Methionine + Acceptor (R09394, EC 4.1.99.22). Catalysed by GTP 3',8-cyclase: moaA (VEIS_10440).
(2) (8S)-3',8-Cyclo-7,8-dihydroguanosine 5'-triphosphate <=> Precursor Z. (8S)-3',8-Cyclo-7,8-dihydroguanosine 5'-triphosphate + H2O <=> Precursor Z + Diphosphate (R11372, EC 4.6.1.17). Catalysed by cyclic pyranopterin monophosphate synthase: VEIS_04850.
(3) Precursor Z <=> Molybdopterin. Reaction R09395. No gene is listed for this step.
(4) Molybdopterin <=> Adenylated molybdopterin. ATP + Molybdopterin <=> Diphosphate + Adenylated molybdopterin (R09726, EC 2.7.7.75). Catalysed by molybdopterin adenylyltransferase: moaB (VEIS_13470).
(5) Adenylated molybdopterin <=> Molybdoenzyme molybdenum cofactor. Adenylated molybdopterin + Molybdate <=> Molybdoenzyme molybdenum cofactor + AMP + H2O (R09735, EC 2.10.1.1). Catalysed by molybdopterin molybdotransferase: moeA (VEIS_05160).

## Adenine ribonucleotide degradation, AMP => Urate (module M00958, partly present)
(1) AMP <=> IMP. Reaction R00181. No gene is listed for this step.
(2) IMP <=> Inosine. IMP + H2O <=> Inosine + Orthophosphate (R01126, EC 3.1.3.5). Catalysed by 5'/3'-nucleotidase: surE (VEIS_07970).
(3) From the substrate of step 1: AMP <=> Adenosine. AMP + H2O <=> Adenosine + Orthophosphate (R00183, EC 3.1.3.5). Catalysed by 5'/3'-nucleotidase: surE.
(4) Adenosine <=> Inosine. Adenosine + H2O <=> Inosine + Ammonia (R01560, EC 3.5.4.4). Catalysed by purine-nucleoside/S-methyl-5'-thioadenosine phosphorylase / adenosine deaminase: VEIS_14110.
(5) Inosine <=> Hypoxanthine. Inosine + Orthophosphate <=> Hypoxanthine + alpha-D-Ribose 1-phosphate (R01863, EC 2.4.2.1). Catalysed by purine-nucleoside/S-methyl-5'-thioadenosine phosphorylase / adenosine deaminase: VEIS_14110.
(6) Hypoxanthine <=> Xanthine. Reaction R01768 or R01769. No gene is listed for this step.
(7) Xanthine <=> Urate. Reaction R02103 or R02107. No gene is listed for this step.

## Phenylalanine biosynthesis, chorismate => phenylpyruvate => phenylalanine (module M00024, partly present)
(1) Chorismate <=> Prephenate (R01715, EC 5.4.99.5). Catalysed by chorismate mutase: VEIS_06460; chorismate mutase / prephenate dehydratase: pheA (VEIS_16280).
(2) Prephenate <=> Phenylpyruvate. Prephenate <=> Phenylpyruvate + H2O + CO2 (R01373, EC 4.2.1.51). Catalysed by chorismate mutase / prephenate dehydratase: pheA.
(3) Phenylpyruvate <=> L-Phenylalanine. L-Phenylalanine + 2-Oxoglutarate <=> Phenylpyruvate + L-Glutamate (R00694, EC 2.6.1.1, 2.6.1.9). Catalysed by aspartate aminotransferase: VEIS_00570; histidinol-phosphate aminotransferase: hisC.

## C10-C20 isoprenoid biosynthesis, bacteria (module M00364, partly present)
(1) Dimethylallyl diphosphate + Isopentenyl diphosphate <=> Geranyl diphosphate. Dimethylallyl diphosphate + Isopentenyl diphosphate <=> Diphosphate + Geranyl diphosphate (R01658, EC 2.5.1.1). Catalysed by geranylgeranyl diphosphate synthase, type II: VEIS_06700.
(2) Geranyl diphosphate + Isopentenyl diphosphate <=> trans,trans-Farnesyl diphosphate. Geranyl diphosphate + Isopentenyl diphosphate <=> Diphosphate + trans,trans-Farnesyl diphosphate (R02003, EC 2.5.1.10). Catalysed by geranylgeranyl diphosphate synthase, type II: VEIS_06700.
(3) trans,trans-Farnesyl diphosphate + Isopentenyl diphosphate <=> Geranylgeranyl diphosphate. trans,trans-Farnesyl diphosphate + Isopentenyl diphosphate <=> Diphosphate + Geranylgeranyl diphosphate (R02061, EC 2.5.1.29). Catalysed by geranylgeranyl diphosphate synthase, type II: VEIS_06700.

## Methionine degradation (module M00035, partly present)
(1) L-Methionine <=> S-Adenosyl-L-methionine. Orthophosphate + Diphosphate + S-Adenosyl-L-methionine <=> ATP + L-Methionine + H2O (R00177, EC 2.5.1.6). Catalysed by S-adenosylmethionine synthetase: metK (VEIS_05940).
(2) S-Adenosyl-L-methionine <=> S-Adenosyl-L-homocysteine. S-Adenosyl-L-methionine + DNA cytosine <=> S-Adenosyl-L-homocysteine + 5-Methylcytosine in DNA (R04858, EC 2.1.1.37). Catalysed by DNA (cytosine-5)-methyltransferase 1: VEIS_06930, VEIS_15420.
(3) S-Adenosyl-L-homocysteine <=> L-Homocysteine. S-Adenosyl-L-homocysteine + H2O <=> Adenosine + L-Homocysteine (R00192, EC 3.13.2.1). Catalysed by adenosylhomocysteinase: ahcY (VEIS_06960).
(4) L-Serine + L-Homocysteine <=> L-Cystathionine. Reaction R01290. No gene is listed for this step.

## Polyamine biosynthesis, arginine => agmatine => putrescine => spermidine (module M00133, partly present)
(1) L-Arginine <=> Agmatine. L-Arginine <=> Agmatine + CO2 (R00566, EC 4.1.1.19). Catalysed by arginine decarboxylase: VEIS_12130.
(2) Agmatine <=> Putrescine. Reaction R01157. No gene is listed for this step.
(3) New starting compound: S-Adenosyl-L-methionine <=> S-Adenosylmethioninamine. S-Adenosyl-L-methionine + H+ <=> S-Adenosylmethioninamine + CO2 (R00178, EC 4.1.1.50). Catalysed by S-adenosylmethionine decarboxylase: VEIS_04320, VEIS_07730.
(4) S-Adenosylmethioninamine + Putrescine <=> Spermidine. S-Adenosylmethioninamine + Putrescine <=> 5'-Methylthioadenosine + Spermidine (R01920, EC 2.5.1.16). Catalysed by spermidine synthase: speE (VEIS_13490).

## Isoleucine biosynthesis, pyruvate => 2-oxobutanoate (module M00535, partly present)
(1) Pyruvate <=> (R)-2-Methylmalate. Reaction R07399. No gene is listed for this step.
(2) (R)-2-Methylmalate <=> 2-Methylmaleate. (R)-2-Methylmalate <=> 2-Methylmaleate + H2O (R03896, EC 4.2.1.35). Catalysed by 3-isopropylmalate/(R)-2-methylmalate dehydratase large subunit: leuC; 3-isopropylmalate/(R)-2-methylmalate dehydratase small subunit: VEIS_00850.
(3) 2-Methylmaleate <=> D-erythro-3-Methylmalate. 2-Methylmaleate + H2O <=> D-erythro-3-Methylmalate (R03898, EC 4.2.1.35). Catalysed by 3-isopropylmalate/(R)-2-methylmalate dehydratase large subunit: leuC; 3-isopropylmalate/(R)-2-methylmalate dehydratase small subunit: VEIS_00850.
(4) D-erythro-3-Methylmalate <=> 2-Oxobutanoate. 2-Oxobutanoate + CO2 + NADH + H+ <=> D-erythro-3-Methylmalate + NAD+ (R00994, EC 1.1.1.85). Catalysed by 3-isopropylmalate dehydrogenase: leuB.

## Fatty acid biosynthesis, initiation (module M00082, partly present)
(1) Acetyl-CoA <=> Malonyl-CoA. Reaction R00742. No gene is listed for this step.
(2) Malonyl-CoA <=> Malonyl-[acyl-carrier protein]. Malonyl-CoA + Acyl-carrier protein <=> CoA + Malonyl-[acyl-carrier protein] (R01626, EC 2.3.1.39). Catalysed by [acyl-carrier-protein] S-malonyltransferase: fabD (VEIS_11220).
(3) From the substrate of step 1: Acetyl-CoA <=> Acetyl-[acyl-carrier protein]. Reaction R01624. No gene is listed for this step.
(4) Acetyl-[acyl-carrier protein] + Malonyl-[acyl-carrier protein] <=> Acetoacetyl-[acp]. Reaction R04355 (VEIS_11180), as in step 1 of module M00083.
Alternative to steps 3-4: Acetyl-CoA + Malonyl-[acyl-carrier protein] <=> Acetoacetyl-[acp]. Acetyl-CoA + Malonyl-[acyl-carrier protein] <=> Acetoacetyl-[acp] + CoA + CO2 (R10707, EC 2.3.1.180). Catalysed by 3-oxoacyl-[acyl-carrier-protein] synthase III: VEIS_11240.

## Guanine ribonucleotide degradation, GMP => Urate (module M00959, partly present)
(1) GMP <=> Guanosine. GMP + H2O <=> Guanosine + Orthophosphate (R01227, EC 3.1.3.5). Catalysed by 5'/3'-nucleotidase: surE.
(2) Guanosine <=> Guanine. Guanosine + Orthophosphate <=> Guanine + alpha-D-Ribose 1-phosphate (R02147, EC 2.4.2.1). Catalysed by purine-nucleoside/S-methyl-5'-thioadenosine phosphorylase / adenosine deaminase: VEIS_14110.
(3) Guanine <=> Xanthine. Guanine + H2O <=> Xanthine + Ammonia (R01676, EC 3.5.4.3). Catalysed by guanine deaminase: guaD (VEIS_13100).
(4) Xanthine <=> Urate. Reaction R02103 or R02107. No gene is listed for this step.

## Thiamine salvage pathway, HMP/HET => TMP (module M00899, partly present)
(1) 5-(2-Hydroxyethyl)-4-methylthiazole <=> 4-Methyl-5-(2-phosphooxyethyl)thiazole. ATP + 5-(2-Hydroxyethyl)-4-methylthiazole <=> ADP + 4-Methyl-5-(2-phosphooxyethyl)thiazole (R04448, EC 2.7.1.50). Catalysed by hydroxyethylthiazole kinase: VEIS_02980.
(2) New starting compound: 4-Amino-5-hydroxymethyl-2-methylpyrimidine <=> 4-Amino-2-methyl-5-(phosphooxymethyl)pyrimidine. ATP + 4-Amino-5-hydroxymethyl-2-methylpyrimidine <=> ADP + 4-Amino-2-methyl-5-(phosphooxymethyl)pyrimidine (R03471, EC 2.7.1.49). Catalysed by hydroxymethylpyrimidine/phosphomethylpyrimidine kinase: thiD (VEIS_02970).
(3) 4-Amino-2-methyl-5-(phosphooxymethyl)pyrimidine <=> 4-Amino-5-hydroxymethyl-2-methylpyrimidine diphosphate. ATP + 4-Amino-2-methyl-5-(phosphooxymethyl)pyrimidine <=> ADP + 4-Amino-5-hydroxymethyl-2-methylpyrimidine diphosphate (R04509, EC 2.7.4.7). Catalysed by hydroxymethylpyrimidine/phosphomethylpyrimidine kinase: thiD.
(4) 4-Amino-5-hydroxymethyl-2-methylpyrimidine diphosphate + 4-Methyl-5-(2-phosphooxyethyl)thiazole <=> Thiamin monophosphate. Reaction R03223. No gene is listed for this step.

## Propanoyl-CoA metabolism, propanoyl-CoA => succinyl-CoA (module M00741, partly present)
(1) Propanoyl-CoA <=> (S)-Methylmalonyl-CoA. Reaction R01859. No gene is listed for this step.
(2) (S)-Methylmalonyl-CoA <=> (R)-Methylmalonyl-CoA. (R)-Methylmalonyl-CoA <=> (S)-Methylmalonyl-CoA (R02765, EC 5.1.99.1). Catalysed by methylmalonyl-CoA/ethylmalonyl-CoA epimerase: VEIS_10050.
(3) (R)-Methylmalonyl-CoA <=> Succinyl-CoA (R00833, EC 5.4.99.2). Catalysed by methylmalonyl-CoA mutase: VEIS_17940, VEIS_17950; methylmalonyl-CoA mutase, N-terminal domain: VEIS_10080; methylmalonyl-CoA mutase, C-terminal domain: VEIS_10070.

## UDP-Glc biosynthesis, Glc => UDP-Glc (module M00549, partly present)
(1) alpha-D-Glucose <=> alpha-D-Glucose 6-phosphate. Reaction R01786 or R02189. No gene is listed for this step.
(2) alpha-D-Glucose 6-phosphate <=> D-Glucose 1-phosphate. D-Glucose 1-phosphate <=> alpha-D-Glucose 6-phosphate (R00959, EC 5.4.2.2). Catalysed by phosphoglucomutase: pgm (VEIS_15290).
(3) D-Glucose 1-phosphate <=> UDP-glucose. UTP + D-Glucose 1-phosphate <=> Diphosphate + UDP-glucose (R00289, EC 2.7.7.9). Catalysed by UTP--glucose-1-phosphate uridylyltransferase: gtaB (VEIS_11750).

## Dissimilatory nitrate reduction, nitrate => ammonia (module M00530, partly present)
(1) Nitrate <=> Nitrite. Nitrite + Acceptor + H2O <=> Nitrate + Reduced acceptor (R00798, EC 1.7.99.-). Catalysed by nitrate reductase / nitrite oxidoreductase, alpha subunit: narG (VEIS_02080); nitrate reductase / nitrite oxidoreductase, beta subunit: narH (VEIS_02090); nitrate reductase gamma subunit: VEIS_02110. Alternatively: Nitrate + Hydroquinone <=> Nitrite + Quinone + H2O (R09497, EC 1.7.5.1). Catalysed by nitrate reductase / nitrite oxidoreductase, alpha subunit: narG; nitrate reductase / nitrite oxidoreductase, beta subunit: narH; nitrate reductase gamma subunit: VEIS_02110.
(2) Nitrite <=> Ammonia. Reaction R00787 or R05712. No gene is listed for this step.

## GDP-DDmanHep biosynthesis, sedoheptulose-7P => GDP-DDmanHep (module M01028, partly present)
(1) Sedoheptulose 7-phosphate <=> D-glycero-alpha-D-manno-Heptose 7-phosphate (R09769, EC 5.3.1.28). Catalysed by D-sedoheptulose 7-phosphate isomerase: gmhA.
(2) D-glycero-alpha-D-manno-Heptose 7-phosphate <=> D-glycero-alpha-D-manno-Heptose 1,7-bisphosphate. Reaction R09770. No gene is listed for this step.
(3) D-glycero-alpha-D-manno-Heptose 1,7-bisphosphate <=> D-glycero-alpha-D-manno-Heptose 1-phosphate. D-glycero-alpha-D-manno-Heptose 1,7-bisphosphate + H2O <=> D-glycero-alpha-D-manno-Heptose 1-phosphate + Orthophosphate (R09771, EC 3.1.3.83). Catalysed by D-glycero-D-manno-heptose 1,7-bisphosphate phosphatase: VEIS_10670.
(4) D-glycero-alpha-D-manno-Heptose 1-phosphate <=> GDP-D-glycero-alpha-D-manno-heptose. Reaction R09772. No gene is listed for this step.

## Further reactions
3-Oxohexanoyl-CoA <=> Butanoyl-CoA + Acetyl-CoA. Acetyl-CoA + Butanoyl-CoA <=> CoA + 3-Oxohexanoyl-CoA (R01177, EC 2.3.1.9). Catalysed by acetyl-CoA C-acetyltransferase: VEIS_11720.
Acetoacetyl-CoA <=> Acetyl-CoA. 2 Acetyl-CoA <=> CoA + Acetoacetyl-CoA (R00238, EC 2.3.1.9). Catalysed by acetyl-CoA C-acetyltransferase: VEIS_11720.
3-Oxopropanoate <=> 3-Hydroxypropanoate. 3-Hydroxypropanoate + NADP+ <=> 3-Oxopropanoate + NADPH + H+ (R09289, EC 1.1.1.-). Catalysed by 3-hydroxy acid dehydrogenase / malonic semialdehyde reductase: VEIS_00640.
2-Hydroxymuconate <=> gamma-Oxalocrotonate (R03966, EC 5.3.2.6). Catalysed by 4-oxalocrotonate tautomerase: VEIS_08030.
2-Hydroxy-5-methyl-cis,cis-muconate <=> 2-Oxo-5-methyl-cis-muconate (R05389, EC 5.3.2.6). Catalysed by 4-oxalocrotonate tautomerase: VEIS_08030.
Propanal <=> Propanoyl-CoA. Propanal + NAD+ + CoA <=> Propanoyl-CoA + NADH + H+ (R09097, EC 1.2.1.87). Catalysed by propionaldehyde dehydrogenase: VEIS_15890.
